A KEGG organism pathway
Organism: Melissococcus plutonius DAT561 (Prokaryotes > Bacteria > Bacilli > Melissococcus)
Derived from the reference map by orthology, which does not show that the pathway is active here.

Reaction sequence 1:
Step 1: Tetrahydrofolate <=> 5,10-Methylenetetrahydrofolate. 5,10-Methylenetetrahydrofolate + Glycine + H2O <=> Tetrahydrofolate + L-Serine (R00945, EC 2.1.2.1). Catalysed by glycine hydroxymethyltransferase: MPD5_0503.
Step 2: 5,10-Methylenetetrahydrofolate <=> 5,10-Methenyltetrahydrofolate. 5,10-Methylenetetrahydrofolate + NADP+ <=> 5,10-Methenyltetrahydrofolate + NADPH (R01220, EC 1.5.1.5). Catalysed by methylenetetrahydrofolate dehydrogenase (NADP+) / methenyltetrahydrofolate cyclohydrolase: MPD5_1178.
Step 3: 5,10-Methenyltetrahydrofolate <=> 10-Formyltetrahydrofolate. 5,10-Methenyltetrahydrofolate + H2O <=> 10-Formyltetrahydrofolate + H+ (R01655, EC 3.5.4.9). Catalysed by methylenetetrahydrofolate dehydrogenase (NADP+) / methenyltetrahydrofolate cyclohydrolase: MPD5_1178.
Step 4: 10-Formyltetrahydrofolate <=> Tetrahydrofolate. Tetrahydrofolate + Formate + ATP <=> ADP + Orthophosphate + 10-Formyltetrahydrofolate (R00943, EC 6.3.4.3). Catalysed by formate--tetrahydrofolate ligase: MPD5_0787.

Further reactions:
- 5,10-Methylenetetrahydrofolate <=> Dihydrofolate. dUMP + 5,10-Methylenetetrahydrofolate <=> Dihydrofolate + dTMP (R02101, EC 2.1.1.45). Catalysed by thymidylate synthase: MPD5_0868.
- Dihydrofolate <=> Tetrahydrofolate. Tetrahydrofolate + NAD+ <=> Dihydrofolate + NADH + H+ (R00936, EC 1.5.1.3). Catalysed by dihydrofolate reductase: MPD5_0867.
- Dihydrofolate <=> Tetrahydrofolate. Tetrahydrofolate + NADP+ <=> Dihydrofolate + NADPH + H+ (R00939, EC 1.5.1.3). Catalysed by dihydrofolate reductase: MPD5_0867.
- Folinic acid => 5,10-Methenyltetrahydrofolate. ATP + Folinic acid + H+ <=> ADP + Orthophosphate + 5,10-Methenyltetrahydrofolate (R02301, EC 6.3.3.2). Catalysed by 5-formyltetrahydrofolate cyclo-ligase: MPD5_1321.
- 5,10-Methenyltetrahydrofolate => Tetrahydrofolate. 5'-Phosphoribosylglycinamide + 5,10-Methenyltetrahydrofolate + H2O <=> 5'-Phosphoribosyl-N-formylglycinamide + Tetrahydrofolate (R04326, EC 2.1.2.2). Catalysed by phosphoribosylglycinamide formyltransferase 1: MPD5_0609.
- 10-Formyltetrahydrofolate <=> Tetrahydrofolate. 10-Formyltetrahydrofolate + 5'-Phosphoribosylglycinamide <=> Tetrahydrofolate + 5'-Phosphoribosyl-N-formylglycinamide (R04325, EC 2.1.2.2). Catalysed by phosphoribosylglycinamide formyltransferase 1: MPD5_0609.
- 10-Formyltetrahydrofolate <=> Tetrahydrofolate. 10-Formyltetrahydrofolate + 1-(5'-Phosphoribosyl)-5-amino-4-imidazolecarboxamide <=> Tetrahydrofolate + 1-(5'-Phosphoribosyl)-5-formamido-4-imidazolecarboxamide (R04560, EC 2.1.2.3). Catalysed by phosphoribosylaminoimidazolecarboxamide formyltransferase / IMP cyclohydrolase: MPD5_0610.
- Folate => Tetrahydrofolate. Tetrahydrofolate + 2 NAD+ <=> Folate + 2 NADH + 2 H+ (R00937, EC 1.5.1.3). Catalysed by dihydrofolate reductase: MPD5_0867.
- Folate => Tetrahydrofolate. Tetrahydrofolate + 2 NADP+ <=> Folate + 2 NADPH + 2 H+ (R00940, EC 1.5.1.3). Catalysed by dihydrofolate reductase: MPD5_0867.
- Folate <=> Dihydrofolate. Dihydrofolate + NAD+ <=> Folate + NADH + H+ (R02235, EC 1.5.1.3). Catalysed by dihydrofolate reductase: MPD5_0867.
- Folate <=> Dihydrofolate. Dihydrofolate + NADP+ <=> Folate + NADPH + H+ (R02236, EC 1.5.1.3). Catalysed by dihydrofolate reductase: MPD5_0867.

Other genes on the map:
- MPD5_0995: dihydrolipoamide dehydrogenase of pyruvate dehydrogenase complex [K00382; EC 1.8.1.4]

Name of this pathway: One carbon pool by folate - Melissococcus plutonius DAT561
KEGG pathway mpx00670
Class: Metabolism > Metabolism of cofactors and vitamins

Modules complete in this genome:
- C1-unit interconversion, prokaryotes (M00140)
